Streptomycin biosynthesis in Alistipes onderdonkii WAL 8169 = DSM 19147
Subsystem of . (ModelSEED/MicrobiomeNotebooks), a genome-scale metabolic model of Alistipes onderdonkii WAL 8169 = DSM 19147. It holds 8 reactions and 14 genes.
The model file names no subsystems; reactions are grouped by the subsystem or pathway that their identifiers have in BiGG, VMH, KEGG or MetaCyc, so a group may be only a fragment of its pathway.

reaction | equation | compartment | EC | gene rule | PMID
rxn01675_c0: dTTP:alpha-D-glucose-1-phosphate thymidylyltransferase | Glucose-1-phosphate + TTP -> PPi + dTDPglucose | cytosol | 2.7.7.24 | EMIPPF_07390 or EMIPPF_14565 or EMIPPF_15455 | -
rxn01997_c0: dTDPglucose 4,6-hydro-lyase | dTDPglucose -> H2O + dTDP-4-oxo-6-deoxy-D-glucose | cytosol | 4.2.1.46 | EMIPPF_07405 or EMIPPF_12870 or EMIPPF_14550 | -
rxn02000_c0: dTDP-4-dehydro-6-deoxy-D-glucose 3,5-epimerase | dTDP-4-oxo-6-deoxy-D-glucose <-> dTDP-4-oxo-L-rhamnose | cytosol | 5.1.3.13 | EMIPPF_07395 or EMIPPF_14560 | -
rxn02003_c0: dTDP-6-deoxy-L-mannose:NADP+ 4-oxidoreductase | NADP + dTDP-rhamnose <-> NADPH + H+ + dTDP-4-oxo-L-rhamnose | cytosol | 1.1.1.133 | EMIPPF_07400 or EMIPPF_14555 | -
rxn00216_c0: ATP:D-glucose 6-phosphotransferase | ATP + D-Glucose <-> ADP + H+ + D-glucose-6-phosphate | cytosol | 2.7.1.1, 2.7.1.2 | EMIPPF_07940 | -
rxn05072_c0: 1D-myo-inositol-3-phosphate lyase (isomerizing) | D-glucose-6-phosphate -> Inositol 3-phosphate | cytosol | 5.5.1.4 | - | -
rxn00883_c0: 1D-myo-Inositol 3-phosphate phosphohydrolase | H2O + Inositol 3-phosphate -> Phosphate + L-Inositol | cytosol | 3.1.3.25 | EMIPPF_14995 | -
rxn00879_c0: myo-Inositol:NAD+ 2-oxidoreductase | NAD + L-Inositol <-> NADH + H+ + 2-Inosose | cytosol | 1.1.1.18 | EMIPPF_02735 or EMIPPF_02745 or EMIPPF_02745 | -